AGORA2 Escherichia coli 2733950: Vitamin B6 metabolism
Organism: Escherichia coli 2733950
15 reactions and 19 genes.

1. Erythrose 4-phosphate dehydrogenase (E4PD), EC 1.2.1.72
   D-Erythrose 4-phosphate + H2O + NAD+ ⇌ 4-Phospho-D-erythronate + 2 H+ + NADH  (cytosol)
   Genes: 1125635.3.1883.peg

2. Erythronate 4-phosphate (4per) dehydrogenase (PERD), EC 1.1.1.290
   4-Phospho-D-erythronate + NAD+ ⇌ H+ + NADH + 2-Oxo-3-hydroxy-4-phosphobutanoate  (cytosol)
   Genes: 1125635.3.2812_3.peg

3. O-Phospho-4-hydroxy-L-threonine:2-oxoglutarate aminotransferase (OHPBAT), EC 2.6.1.52
   L-glutamate + 2-Oxo-3-hydroxy-4-phosphobutanoate ⇌ 2-Oxoglutarate + O-Phospho-4-hydroxy-L-threonine  (cytosol)
   Genes: 1125635.3.1332.peg

4. 4-Hydroxy-L-threonine synthase (4HTHRS), EC 4.2.3.1
   H2O + O-Phospho-4-hydroxy-L-threonine → 4-Hydroxy-L-threonine + phosphate  (cytosol)
   Genes: EC2733950_RS26210 or WP_001431567.1

5. NAD-dependent threonine 4-phosphate dehydrogenase (PHTHRDH), EC 1.1.1.262
   NAD+ + O-Phospho-4-hydroxy-L-threonine ⇌ 2-Amino-3-oxo-4-phosphonooxybutyrate + H+ + NADH  (cytosol)
   Genes: 1125635.3.422_6.peg

6. 4-hydroxythreonine-4-phosphate dehydrogenase (AMOPBHL), EC 1.1.1.262
   2-Amino-3-oxo-4-phosphonooxybutyrate + H+ → 3-Amino-2-oxopropyl phosphate + CO2  (cytosol)
   Genes: WP_000241260.1 or EC2733950_RS02180

7. pyridoxine 5-phosphate synthase (PDX5PSYN), EC 2.6.99.2
   3-Amino-2-oxopropyl phosphate + 1-deoxy-D-xylulose 5-phosphate → 2 H2O + H+ + Pyridoxine 5-phosphate + phosphate  (cytosol)
   Genes: 1125635.3.3053.peg

8. Pyridoxine 5-Phosphate Oxidase (PDX5PO), EC 1.4.3.5
   O2 + Pyridoxine 5-phosphate → Hydrogen peroxide + Pyridoxal 5-phosphate  (cytosol)
   Genes: 1125635.3.2051.peg

9. Pyridoxal 5-Phosphate Phosphatase (PYDXPP), EC 3.1.3.74
   H2O + Pyridoxal 5-phosphate → phosphate + Pyridoxal  (cytosol)
   Genes: 1125635.3.1143_16.peg

10. Pyridoxal Kinase (PYDXK), EC 2.7.1.35
   ATP + Pyridoxal → ADP + H+ + Pyridoxal 5-phosphate  (cytosol)
   Genes: 1125635.3.2049_11.peg or 1125635.3.2896_11.peg

11. pyridoxine 5-phosphate oxidase (anaerboic (PDX5PO2), EC 1.4.3.5
   NAD+ + Pyridoxine 5-phosphate → H+ + NADH + Pyridoxal 5-phosphate  (cytosol)

12. 4-(phosphonooxy)threonine:NAD oxidoreductase (POTOR)
   NAD+ + O-Phospho-4-hydroxy-L-threonine ⇌ 3-Amino-2-oxopropyl phosphate + CO2 + NADH  (cytosol)
   Genes: WP_000241260.1 or EC2733950_RS02180

13. Pyridoxamine Kinase (PYDAMK), EC 2.7.1.35
   ATP + Pyridoxamine → ADP + H+ + Pyridoxamine 5-phosphate  (cytosol)
   Genes: (WP_000789751.1 or EC2733950_RS14680 or EC2733950_RS10415) or (EC2733950_RS26205 or WP_000241660.1)

14. Pyridoxamine 5-Phosphate Oxidase (PYAM5POr), EC 1.4.3.5
   H2O + O2 + Pyridoxamine 5-phosphate → Hydrogen peroxide + Ammonium + Pyridoxal 5-phosphate  (cytosol)
   Genes: EC2733950_RS10425

15. Pyridoxine Kinase (PYDXNK), EC 2.7.1.35
   ATP + Pyridoxine → ADP + H+ + Pyridoxine 5-phosphate  (cytosol)
   Genes: (EC2733950_RS10415 or EC2733950_RS14680 or WP_000789751.1) or (EC2733950_RS26205 or WP_000241660.1)